MAGs_co_1157 (ParkinsonLab/ChickenGIT_modeling): L-valine degradation I
Organism: an organism or community that the file does not name
6 reactions and 1 gene.

- NAD + CoA + 3-Oxo-2-methylpropanoate -> CO2 + NADH + Propionyl-CoA in the cytosol. 2-Methyl-3-oxopropanoate:NAD+ oxidoreductase (CoA-propanoylating) (EC 1.2.1.27), encoded by MAGs_co_1157_fna6_9748_11163.
- 2-Oxoglutarate + L-Leucine <-> L-Glutamate + 4MOP in the cytosol. L-Leucine:2-oxoglutarate aminotransferase (EC 2.6.1.42), no gene assigned.
- 2-Oxoglutarate + L-Valine <-> L-Glutamate + 3-Methyl-2-oxobutanoate in the cytosol. L-Valine:2-oxoglutarate aminotransferase (EC 2.6.1.42), no gene assigned.
- 2-Oxoglutarate + L-Isoleucine <-> L-Glutamate + 3MOP in the cytosol. L-Isoleucine:2-oxoglutarate aminotransferase (EC 2.6.1.42), no gene assigned.
- H2O + NAD + CoA + 3-Oxo-2-methylpropanoate -> H+ + NADH + H2CO3 + Propionyl-CoA in the cytosol. 3-Oxopropanoate:NAD+ oxidoreductase (decarboxylating, CoA-acetylating) (EC 1.2.1.27), encoded by MAGs_co_1157_fna6_9748_11163.
- NAD + CoA + (2S)-2-methyl-3-oxopropanoate -> CO2 + NADH + Propionyl-CoA in the cytosol. (S)-Methylmalonate semialdehyde:NAD+ oxidoreductase (CoA-propanoylating) (EC 1.2.1.27), encoded by MAGs_co_1157_fna6_9748_11163.